One subsystem of blankName (saracardoso/Metabolic_Models), a genome-scale metabolic model of Homo sapiens: 1497 reactions.

1. Transport of Myo-Inositol 1-Phosphate, Proton Symport
   H+ [extracellular] + inositol-1-phosphate [extracellular] -> H+ [cytosol] + inositol-1-phosphate [cytosol]
   Evidence: PMID 8145081 Closed in the default model.

Boundary reactions, extracellular, closed by default: benzo[a]pyrene; naphthalene; aflatoxin B1; trichloroethene; bromobenzene; 7,12-dimethylbenz[a]anthracene; 1-nitronaphthalene; 1,1-dichloroethylene; 1,2-dibromoethane; chylomicron; SMCFA-blood-pool; heptylic acid; undecylic acid; NEFA blood pool in; VLDL; HDL; LDL; HDL remnant; NEFA blood pool out; phospholipids extracellular pool; PNP; thiamin-P; heparan sulfate proteoglycan; keratan sulfate I, degradation product 1; hyaluronan biosynthesis, precursor 1; PA6; LPL; chitin-component; 10-formyl-THF-glu(5); 10-formyl-THF-glu(6); (24R)-24,25-dihydroxycalciol; 4-nitrocatechol; 4-hydroxy-tolbutamide; 4-nitrophenyl-sulfate; 5alpha-dihydrotestosterone-glucuronide; pentaglutamyl-folate(DHF); pentaglutamyl-folate(THF); hexaglutamyl-folate(DHF); 6beta-hydroxytestosterone; hexaglutamyl-folate(THF); N-acetylglucosamine; acetylcholine; 3,8-LD1; disialylgalactosylgloboside; VI3NeuAc-nLc6Cer; 1-alkyl-2-lysoglycerol-3-phosphocholine; alpha-pinene-oxide; (+)-alpha-pinene; bilirubin-monoglucuronoside; (-)-trans-carveol; coumarin; digalactosylceramidesulfate; deoxyinosine; 2,6-dimethylheptanoyl-carnitine; deoxyribose; aflatoxin B1-exo-8,9-epoxide; 16-glucuronide-estriol; fucfuc132galacglcgal14acglcgalgluside heparan sulfate; fucfucfucgalacglcgal14acglcgalgluside heparan sulfate; lacto-N-fucopentaosyl-III-ceramide; fucosyl-galactosylgloboside; 6-deoxy-L-galactose; galfucgalacglcgal14acglcgalgluside heparan sulfate; (5-L-glutamyl)-L-amino acid; GD1c; GP1calpha; GQ1b; GT1a; guanine; umbelliferone; 6-hydroxypaclitaxel; IDP; maltotriose; 3-mercaptolactate-cysteine-disulfide; nifedipine; hydroxy-nifedipine; O2-; hydroxide; (1R,2S)-naphthalene 1,2-oxide; starch structure 1; starch structure 2; paclitaxel; thymine; tolbutamide; trehalose; 3,5,3-triiodothyronine-4-sulfate; testosterone glucuronide; testosterone sulfate; tyramine-O-sulfate; 12-hydroxydodecanoic acid; 14-hydroxytetradecanoic acid; 16-hydroxyhexadecanoic acid; maltodecaose; phenylacetylglycine; itaconate; D-ribulose; hyodeoxycholate; glycodeoxycholate; 4-nitrophenyl-phosphate; agmatine; G00032; spermine dialdehyde; glcnac-alpha-1,4-core 2; eumelanin; core 5; core 7; core 8; 4-hydroxyretinoic acid; albumin; Fatty Acid 9-Cis-Retinol; ceramide-1P pool; (4Z,7Z,10Z,13Z,16Z)-DPA; Ley Glycolipid; glycogenin G4G7; Glycogen, Structure 4 (Glycogenin-1,6-{2[1,4-Glc], [1,4-Glc]}); Glycogen, Structure 5 (Glycogenin-2[1,4-Glc]); (6Z,9Z)-octadecadienoic acid; PE-LD pool; cholest-5-ene-3beta,7alpha,25-triol; cholest-5-ene-3beta,7alpha,27-triol; 6-[(1S,2R)-1,2-dihydroxy-3-triphosphooxypropyl]-7,8-dihydropterin; dTMP; dTTP; isomaltose; 3-keto-beta-D-galactose; lactose-6-phosphate; prostaglandin H2; prostaglandin I2; dTDP; L-3-cyanoalanine; antichymotrypsin; antitrypsin; apoA1; fibrinogen; haptoglobin; plasminogen; prothrombin; reverse triiodthyronine; prostaglandin B1; prostaglandin C1; prostaglandin C2; malonyl-CoA; eicosanoyl-CoA; CoA; 3-oxodocosanoyl-CoA; spermine monoaldehyde; spermidine monoaldehyde 2; spermidine dialdehyde; hypothiocyanite; spermidine monoaldehyde 1.

Boundary reactions, extracellular, closed by default: maltopentaose; beta-casomorphin; beta-casomorphin (1-6); neocasomorphin; neocasomorphin (1-5); apelin-13; apelin-(1-12); maltoheptaose; maltononaose; kinetensin; kinetensin 1-7; kinetensin 1-8; neuromedin N; neuromedin N(1-4); kinetensin 1-3; kinetensin 4-8; N-acetyl-seryl-aspartyl-lysyl-proline; N-acetyl-seryl-aspartate; lysyl-proline; hypochlorite; UDP-galactose; D-galactosyl-N-acylsphingosine; alpha-CEHC-glucuronide; 3-carboxy-alpha-chromanol; Malonyl Carnitine; Lauroyl Carnitine; Tetradecadienoyl Carnitine; D-alanyl-D-alanine; Beta-Glucans; Beta Glucan-Glycocholate Complex; Beta Glucan-Taurocholic Acid Complex; Beta Glucan-Taurodeoxycholic Acid Complex; Gums; Guar Gum-Deoxyxholic Acid Complex; Guar Gum-Glycocholate Complex; Guar Gum-Taurocholic Acid Complex; Leucyl-Glycine; Pectin; Pectin-Deoxycholic Acid Complex; Pectin-Glycocholate Complex; Pectin-Taurocholic Acid Complex; Psyllium; Psillium-Glycocholic Acid Complex; Psyllium-Taurocholic Acid Complex; Psyllium-Taurodeoxycholic Acid Complex; S-Sulfo-L-Cysteine; cysteamine; dephospho-CoA; hypotaurine; phosphopantetheine; pantetheine; AICAR; N-carbamoyl-L-aspartate; 3-ureidopropionate; dCMP; xanthosine-5-phosphate; nicotinate ribonucleotide; orotidine-5-phosphate; 3-Methyl-Thio-Propionate; 21-hydroxypregnenolone; 2-oxoadipate; 3-ureidoisobutyrate; 5(S)-HPETE; Acetyl-L-Lysine; Acetyl-Threonine; 2-Hydroxyadipic Acid; 19-Hydroxyandrost-4-Ene-3,17-Dione; N-acetylmethionine; lipoxin B4; N-acetyl-L-alanine; N-acetyl-L-asparagine; 5,12,20-TriHETE; homocarnosine; 20-COOH-LTB4; 20-OH-LTB4; inositol-1-phosphate; N-acetyl-L-aspartate; N-(omega)-hydroxyarginine; saccharopine; Cia-5,8, Tetradecadienoic Acid; threonate; Acetyl Isoleucine (Chemspider Id: 9964364); N-Acetylleucine; Acetylhomoserine; Phenylacetylglycine_phacgly; Glycerol 2-Phosphate; OAA; Phenyllactate; Alanyl-Arginyl-Cysteine; Alanyl-Arginyl-Glycine; Alanyl-Asparaginyl-Leucine; Alanyl-Glycyl-Lysine; Alanyl-Histidyl-Alanine; Alanyl-Lysine-Threonine; Arginyl-Alanyl-Alanine; Arginyl-Alanine-Phenylalanine; Arginyl-Alanyl-Threonine; Arginyl-Arginine; Arginyl-Arginyl-Lysine; Arginyl-Arginyl-Metheonine; Arginyl-Cystinyl-Glycine; Arginyl-Cystinyl-Serine; Arginyl-Glutamyl-Glutamate; Arginyl-Glutamyl-Proline; Arginyl-Glycyl-Glycine; Arginyl-Histidyl-Threonine; Arginyl-Leucyl-Phenylalanine; Arginyl-Lysyl-Aspartate; Arginyl-Phenylalanine-Arginine; Arginyl-Prolyl-Methionine; Arginyl-Prolyl-Threonine; Arginyl-Seryl-Serine; Argtyrval; Arginyl-Valyl-Cysteine; Arginyl-Valyl-Tryptophan; Asparaginyl-Asparaginyl-Arginine; Asparaginyl-Cysteinyl-Cysteine; Asparaginyl-Methionyl-Proline; Asparaginyl-Phenylalanyl-Aspartate; Asparaginyl-Phenylalanyl-Cysteine; Asparaginyl-Tyrosyl-Glycine; Asparaginyl-Tyrosyl-Phenylalanine; Asparaginyl-Tyrosyl-Threonine; Asparaginyl-Alanyl-Arginine; Aspartyl-Asparaginyl-Glutamate; Aspartyl-Glutamate; Aspartyl-Glutamyl-Proline; Aspartyl-Glutamyl-Tryptophan; Aspartyl-Histidyl-Cysteine; Aspartyl-Histidyl-Proline; Aspartyl-Lysyl-Glutamate; Aspartyl-Lysyl-Histidine; Aspartyl-Methionyl-Aspartate; Aspartyl-Prolyl-Lysine; Aspartyl-Valyl-Asparagine; Cystyl-Asparaginyl-Methionine; Cystyl-Aspartyl-Phenylalanine; Cystyl-Cysteine; Cystyl-Glutaminyl-Methionine; Cystyl-Glutamyl-Histidine; Cystyl-Glutamyl-Tryptophan; Cystyl-Leucyl-Threonine; Cystyl-Seryl-Methionine; Cystyl-Tyrosyl-Asparagine; Glutaminyl-Asparaginyl-Glutamine; Glutaminyl-Histidyl-Histidine; Glutaminyl-Histidyl-Lysine; Glutaminyl-Lysyl-Lysine; Glutaminyl-Lysyl-Tryptophan; Glutaminyl-Prolyl-Glutamate.

Boundary reactions, extracellular, closed by default: Glutaminyl-Tryptophanyl-Glutamate; Glutaminyl-Tyrosyl-Leucine; Glutaminyl-Arginyl-Leucine; Glutaminyl-Asparaginyl-Leucine; Glutamyl-Glutamate; Glutamyl-Isoleucyl-Lysine; Glutamyl-Leucine; Glutamyl-Methionine; Glutamyl-Methioninyl-Histidine; Glutamyl-Threonine; Glutamyl-Threonyl-Lysine; Glutamyl-Tryptophanyl-Alanine; Glycyl-Histidyl-Asparagine; Glycyl-Histidyl-Lysine; Glycyl-Lysyl-Cysteine; Glycyl-Lysyl-Phenylalanine; Glycyl-Tyrosyl-Lysine; Glycyl-Valyl-Histidine; Histidyl-Arginyl-Cysteine; Histidyl-Arginyl-Serine; Histidyl-Aspartate; Histidyl-Cystyl-Cysteine; Histidyl-Glutaminyl-Alanine; Histidyl-Glutamate; Histidyl-Glutamyl-Glutamine; Histidyl-Lysyl-Lysine; Histidyl-Histidyl-Lysine; Histidyl-Lysyl-Alanine; Histidyl-Lysyl-Glutamate; Histidyl-Lysyl-Isoleucine; Histidyl-Lysyl-Threonine; Histidyl-Lysyl-Valine; Histidyl-Methionine; Histidyl-Methionyl-Glutamine; Histidyl-Phenylalanyl-Arginine; Histidyl-Prolyl-Lysine; Histidyl-Tryptophanyl-Histidine; Isoleucyl-Arginyl-Isoleucine; Isoleucyl-Asparaginyl-Histidine; Isolecyl-Aspartate; Isolecyl-Glutaminyl-Glutamate; Isolecyl-Glycyl-Arginine; Isolecyl-Prolyl-Lysine; Isolecyl-Seryl-Arginine; Isolecyl-Tryptophanyl-Tyrosine; Leucyl-Alanyl-Arginine; Leucyl-Asparaginyl-Aspartate; Leucyl-Aspartyl-Lysine; Leucyl-Leucyl-Tryptophan; Leucyl-Proline; Leucyl-Prolyl-Arginine; Leucyl-Seryl-Tryptophan; Leucyl-Tryptophan; Leucyl-Tryptophanyl-Arginine; Leucyl-Tyrosyl-Tyrosine; Leucyl-Valine; Lysyl-Arginyl-Leucine; Lysyl-Cysteinyl-Histidine; Lysyl-Glutaminyl-Phenylalanine; Lysyl-Glutamyl-Glutamate; Lysyl-Lysyl-Lysine; Lysyl-Phenylalanyl-Isoleucine; Lysyl-Tryptophanyl-Arginine; Lysyl-Tyrosyl-Isoleucine; Lysyl-Valyl-Phenylalanine; Lysyl-Valyl-Tryptophan; Methionyl-Arginyl-Leucine; Methionyl-Asparaginyl-Tyrosine; Methionyl-Glutaminyl-Tyrosine; Methionyl-Glycyl-Arginine; Methionyl-Histidyl-Lysine; Methionyl-Methionyl-Isoleucine; Methionyl-Phenylalanyl-Arginine; Methionyl-Tryptophanyl-Phenylalanine; Phenylalanyl-Asparaginyl-Methionine; Phenylalanyl-Aspartate; Phenylalanyl-Glutaminyl-Phenylalanine; Phenylalanyl-Leucine; Phenylalanyl-Leucyl-Aspartate; Phenylalanyl-Leucyl-Histidine; Phenylalanyl-Lysyl-Alanine; Phenylalanyl-Lysyl-Proline; Phenylalanyl-Phenylalanine; Phenylalanyl-Phenylalaninyl-Asparagine; Phenylalanyl-Phenylalaninyl-Threonine; Phenylalanyl-Prolyl-Arginine; Phenylalanyl-Seryl-Tryptophan; Phenylalanyl-Threonyl-Lysine; Phenylalanyl-Tryptophanyl-Leucine; Phenylalanyl-Tyrosine; Phenylalanyl-Tyrosinyl-Glutamine; Phenylalanyl-Tyrosinyl-Lysine; Prolyl-Arginyl-Aspartate; Prolyl-Arginyl-Cysteine; Prolyl-Asparaginyl-Cysteine; Prolyl-Cysteine; Prolyl-Glutaminyl-Proline; Prolyl-Glutamatsyl-Lysine; Prolyl-Histidine; Prolyl-Histidyl-Tyrosine; Prolyl-Leucyl-Arginine; Prolyl-Lysyl-Proline; Prolyl-Phenylalanine; Prolyl-Prolyl-Arginine; Prolyl-Prolyl-Proline; Prolyl-Tryptophanyl-Lysine; Prolyl-Tryptophanyl-Threonine; Prolyl-Valyl-Glutamine; Seryl-Arginyl-Alanine; Seryl-Arginyl-Tryptophan; Seryl-Cysteinyl-Arginine; Seryl-Glycyl-Glutamate; Seryl-Lysyl-Histidine; Seryl-Phenylalanyl-Lysine; Seryl-Tryptophanyl-Histidine; Threonyl-Arginyl-Tyrosine; Threonyl-Asparaginyl-Tyrosine; Threonyl-Glutaminyl-Glutamate; Threonyl-Glutaminyl-Tyrosine; Threonyl-Histidinyl-Histidine; Threonyl-Isoleucyl-Arginine; Threonyl-Methionyl-Arginine; Threonyl-Phenylalanyl-Arginine; Threonyl-Seryl-Arginine; Threonyl-Threonyl-Arginine; Threonyl-Tyrosyl-Methionine; Tryptophanyl-Alanyl-Proline; Tryptophanyl-Arginyl-Alanine; Tryptophanyl-Aspartyl-Aspartate; Tryptophanyl-Glutaminyl-Glutamine; Tryptophanyl-Glutamyl-Glycine; Tryptophanyl-Glutamyl-Leucine; Tryptophanyl-Glutamyl-Proline; Tryptophanyl-Glutamyl-Tyrosine; Tryptophanyl-Glycyl-Leucine; Tryptophanyl-Glycyl-Phenylalanine; Tryptophanyl-Glycyl-Valine; Tryptophanyl-Histidyl-Methionine; Tryptophanyl-Isoleucyl-Lysine; Tryptophanyl-Isoleucyl-Tryptophan; Tryptophanyl-Leucyl-Valine; Tryptophanyl-Lysine; Tryptophanyl-Methionyl-Arginine; Tryptophanyl-Methionyl-Valine; Tryptophanyl-Phenylalanine; Tryptophanyl-Prolyl-Glycine; Tryptophanyl-Prolyl-Leucine; Tryptophanyl-Prolyl-Valine; Tryptophanyl-Seryl-Tyrosine; Tryptophanyl-Threonyl-Glutamate.

Boundary reactions, extracellular, closed by default: Tryptophanyl-Threonyl-Isoleucine; Tryptophanyl-Threonyl-Tyrosine; Tryptophanyl-Tyrosyl-Glutamine; Tryptophanyl-Tyrosyl-Tyrosine; Tryptophanyl-Valyl-Aspartate; Tyrosyl-Alanine; Tyrosyl-Alaninyl-Phenylalanine; Tyrosyl-Arginyl-Glutamate; Tyrosyl-Arginyl-Serine; Tyrosyl-Aspartyl-Arginine; Tyrosyl-Cysteinyl-Glycine; Tyrosyl-Cysteinyl-Threonine; Tyrosyl-Glutamate; Tyrosyl-Leucyl-Arginine; Tyrosyl-Phenylalanyl-Tyrosine; Tyrosyl-Threonine; Tyrosyl-Tryptophanyl-Phenylalanine; Tyrosyl-Tyrosine; Tyrosyl-Valyl-Methionine; Valyl-Arginyl-Glycine; Valyl-Histidyl-Asparagine; Valyl-Leucyl-Phenylalanine; Valyl-Lysyl-Tyrosine; Valyl-Phenylalanyl-Arginine; Valyl-Prolyl-Tryptophan; Valyl-Seryl-Arginine; Valyl-Tryptophanyl-Phenylalanine; Valyl-Tryptophanyl-Valine; Valyl-Valine; Tryptophanyl-Glycyl-Aspartate; Hexanoate (N-C6:0); core 4; glcnac-alpha-1,4-core 1; de-Fuc form of PA6 (wo peptide linkage); cis-aconitate; O-methylhippurate; 5beta-cholestane-3alpha,7alpha,26-triol; 7alpha-hydroxycholest-4-en-3-one; 7alpha,12alpha-dihydroxycholest-4-en-3-one; Glycyl-Phenylalanine; D-glucarate; maltohexaose; 2-methylbutyrylglycine; 3-methylcrotonoylglycine; N-Acetyl-Tyrosine; Vanil-Lactate; N-Acetylvanilalanine; 2-Hydroxy-3-Methyl-Valerate; 2-Methyl-3-Hydroxy-Butyrate; 2-Methyl-3-Hydroxy-Valerate; 3-Methyl-Glutaconate; 3-Methyl-Glutarate; Propionyl-Glycine; Mevalonate-Lactone; Tiglyl Glycine; Glutaconate; 3-Hydroxyisovaleric Acid; 5-Hydroxyhexanoic Acid; 7-Hydroxy-Octanoate; Ethylmalonic Acid; Hexanoyl-Glycine; Methyl-Succinate; Suberyl-Glycine; Trans,Cis,Cis-2,11,14-Eicosatrienoic Acid; isobutyrylglycine; succinate semialdehyde; cholesterol-ester-palm; 15-deoxy-prostaglandin J2; tryptamine; N-methylsalsolinol; S-adenosylmethioninamine; apoB100; apoC2; apoC3; apoE; Dopamine-4-O-Glucuronide; Dopamine-3-O-Glucuronide; 4-S-Glutathionyl-5,6-Dihydroxyindoline; 5-S-Cysteinyldopamine; 6,7-dihydroxy-1,2,3,4-tetrahydroisoquinoline; 1,2-dehydrosalsolinol; GD2; GD1a; 5-S-cysteinyldopa; Ganglioside Gm1; GM1b; GD1b; GT1b; 3-Dehydrochenodeoxychollyc acid; 7oxo-3alpha-hydroxy-5beta-cholan-24-oic acid; 3-Dehydrocholic acid; 3oxo-7alpha,12alpha-Dihydroxy-5beta-cholan-24-oic acid; 3-dehydro-Deoxycholate; 3-dehydro-Lithocholate; Cholic acid-24glucuronide, CA-24G; Cholic acid 3-sulfate; Chenodeoxycholic acid-24glucuronide, CDCA-24G; Chenodeoxycholic acid-3glucuronide, CDCA-3G; Deoxycholic acid-24glucuronide, CDA-24G; Deoxycholic acid-3glucuronide, CDA-3G; Deoxycholic acid 3-sulfate; Glycocholic acid 3-sulfate; Glycochenodeoxycholic acid 3-sulfate; Glycodeoxycholic acid 3-sulfate; Glycoursodeoxycholic acid 3-sulfate; Hyocholic acid-24glucuronide, HCA-24G; Hyocholic acid-6glucuronide, HCA-6G; Hyodeoxycholic acid-24glucuronide, HDCA-24G; Hyodeoxycholic acid-6glucuronide, HDCA-6G; Hyocholic acid; gamma-Muricholate; Lithocholic acid-24glucuronide, CDCA-24G; Lithocholic acid-3glucuronide, CDCA-3G; Lithocholic acid 3-sulfate; Taurocholic acid 3-sulfate; Taurochenodeoxycholic acid 3-sulfate; Taurodeoxycholic acid 3-sulfate; Taurohyocholic acid; N-(3alpha,6alpha,7alpha-Trihydroxy-5beta-cholan-24-oyl)taurine; Tauroursodeoxycholic acid 3-sulfate; 12-HT or M-VI, 12-hydroxy tacrolimus; 13,31-O-Didesmethyl-tacrolimus; 13-O-desmethyl tacrolimus, 13-DMT or M-I; 1,4-Dihydroxy-midazolam; 13,15-O-didesmethyl tacrolimus; 15,31-O-Didesmethyl-tacrolimus; 15-DMT or M-III, 15-O-desmethyl tacrolimus; 1-hydroxy S-ibuprofen; 1-hydroxy S-ibuprofen-glucuronide; 1'-OH-midazolam-glucuronide; 1'-OH-midazolam; 2-hydroxy-atorvastatin-acid / ortho-hydroxy-atorvastatin acid; 2-hydroxy-atorvastatin-acyl-glucuronide; 2-hydroxy-atorvastatin-lactone / ortho-hydroxy-atorvastatin lactone; 2-hydroxy-atorvastatin-lactone-glucuronide; 2-hydroxy-R-ibuprofen; 2-hydroxy-S-ibuprofen; 2-hydroxy S-ibuprofen-glucuronide; 31-DMT or M-II, 31-O-desmethyl tacrolimus; 3'-alpha,5'beta-dihydroxy-pravastatin / 3'-alpha5'beta6'beta-trihydroxy pravastatin; 3',5'-dihydrodiol-simvastatin-lactone form; 3-hydroxy R-ibuprofen; 3-hydroxy S-ibuprofen; 3-hydroxy S-ibuprofen-glucuronide; 3''-hydroxy-lovastatin acid form; 3'-hydroxy-simvastatin-acid form; 3-alpha-iso-pravastatin; 3-hydroxy-acetaminophen; 4-beta-OH-gliclazide; 4-hydroxy-atorvastatin-acid / para-hydroxy-atorvastatin acid; 4-hydroxy-atorvastatin-lactone / para-hydroxy-atorvastatin lactone; 4-OH-midazolam-glucuronide; 4-OH-midazolam; 3-keto-5,6,-dihydroxy-pravastatin.

Boundary reactions, extracellular, closed by default: 5,6-epoxy-3-alpha-iso-pravastatin; 5-hydroxy-fluvastatin; 5-hydroxy-fluvastatin-glucuronide; 6-alpha-OH-gliclazide; 6-beta-OH-gliclazide; 6-beta-OH-gliclazide-glucuronide; 6'-beta-carboxy-simvastatin-acid form; 6-epipravastatin; 6'-beta-hydroxy-methyl-simvastatin-acid form; 6'-beta-hydroxy simvastatin acid; 6-hydroxy-fluvastatin; 6-hydroxy-fluvastatin-glucuronide; 7-alpha-OH-gliclazide; 7-beta-OH-gliclazide; 7-beta-OH-gliclazide-glucuronide; 7-hydroxy-3-alpha-iso-pravastatin; Acetaminophen glucuronide; acetaminophen-glutathione-conjugate; AM19 (cyclosporine); AM1A4N (cyclosporine); AM1Ac (cyclosporine); AM1A (cyclosporine); AM1AL (cyclosporine); AM1c4N9 (cyclosporine); AM1c9 (cyclosporine); AM1c (cyclosporine); AM1c-glucuronide (cyclosporine); AM1 (cyclosporine); AM4N9 (cyclosporine); AM4N (cyclosporine); AM9 (cyclosporine); atorvastatin-acid; atorvastatin-lactone; R-carboxy ibuprofen; S-carboxy ibuprofen; S-carboxy ibuprofen glucuronide; carboxy-gliclazide; cerivastatin; cerivastatin-M1; cerivastatin-M23; cerivastatin-M24; cyclosporine; cyclosporine-sulphate; cysteine-conjugate-acetaminophen; N-desisopropyl-fluvastatin; dehydro-gliclazide; 31-O-Desmethyl,19-Hydroxy,37, 39-Epoxy-tacrolimus; des-isopropyl-dihydro-fluvastatin-tetranor; des-isopropyl-dihydro-fluvastatin-tetranor-glucuronide; glucuronide-conjugate of 3-methoxy-acetaminophen; Gliclazide; glucuronide-thiomethyl-acetaminophen conjugate; ibuprofen acyl glucuronide; Losartan-E3174/ losartan-M6; Losartan; Losartan-N1-glucuronide; Losartan-M1; Losartan-M2; Losartan-M4 (glucuronide derivative); Losartan-M5; Losartan-N2-glucuronide / Losartan-M7; Midazolam; Midazolam-glucuronide; acetaminophen-mercapturate-conjugate/N-acetyl-cysteine-acetaminophen; Methyl-hydroxy-gliclazide; acid metabolite of nifedipine; lactone form of nifedipine; Nitropyridine metabolite of nifedipine; hydroxy metabolite of nifedipine; oxypurinol-1-riboside; oxypurinol-7-riboside; des-isoproylpropionic-acid-fluvastatin; pitavastatin-lactone; pravastatin glucuronide; sulphate-conjugate-3-methoxy-acetaminophen; simvastatin lactone form; simvastatin dihydroxy acid form; sulphate-conjugate of thiomethyl-acetaminophen; Tacrolimus; taurine conjugate of S-ibuprofen; threo-isomer of fluvastain; trans-lactone-fluvastatin; Torasemide; Torasemide-M1; Torasemide-M3; Torasemide-M5; triol metabolite of pravastatin; thiomethyl-sulphoxide-acetaminophen-glucuronide; thiomethyl-sulphoxide-acetaminophen-sulphate; 1-alpha,25-dihydroxyvitamin D2; 1,2-diacylglycerol-chylomicron pool; fatty acid-chylomicron pool; 1-acylglycerol-chylomicron pool; 1,2-diacylglycerol-VLDL pool; fatty acid-VLDL pool; 1-acylglycerol-VLDL pool; fatty acid-uptake pool; (11Z,14Z)-eicosadienoic acid; 8,11-eicosadienoic acid; carbonate; 20-hydroxy-arachidonate; xenobiotics; 1,2-diacylglycerol-LD-PC pool; N-formyl-L-glutamate; tauro-hyodeoxycholic acid.

Boundary reactions, extracellular, both ways: 4-(n-nitrosomethylamino)-1-(3-pyridyl)-1-butanone; TAG-extraction; propanoate; butyrate; valeric acid; hexanoic acid; octanoic acid; nonanoic acid; decanoic acid; glucose; linoleate; linolenate; phytanic acid; histidine; isoleucine; leucine; lysine; methionine; phenylalanine; threonine; tryptophan; valine; H2O; O2; chylomicron remnant; VLDL remnant; LDL remnant; CO2; alanine; asparagine; glutamine; tyrosine; cysteine; arginine; glycine; proline; serine; aspartate; glutamate; Pi; NH3; sulfate; urate; Fe2+; HCO3-; H+; choline; ethanolamine; glycerol; acetate; ornithine; sulfite; methylimidazoleacetic acid; 4-aminobutyrate; dopamine; noradrenaline; 5-hydroxy-L-tryptophan; adrenaline; Fe3+; D-aspartate; D-alanine; ethanol; 5-formyl-THF; lactose; H2S; 1-methylnicotinamide; thiamin-PPP; heme; dihydroneopterin; biotin; biocytin; keratan sulfate I; keratan sulfate II (core 2-linked); keratan sulfate II (core 4-linked); chondroitin sulfate A (GalNAc4S-GlcA) proteoglycan; chondroitin sulfate B - dermatan sulfate (IdoA2S-GalNAc4S) proteoglycan; chondroitin sulfate C (GalNAc6S-GlcA) proteoglycan; chondroitin sulfate D (GlcNAc6S-GlcA2S) proteoglycan; chondroitin sulfate E (GalNAc4,6diS-GlcA) proteoglycan; hyaluronate; de-Fuc form of PA6; n2m2nmasn; sialyl-Tn antigen; disialyl-T antigen; estradiol-17beta 3-glucuronide; sarcosine; acetoacetate; pyruvate; (R)-3-hydroxybutanoate; L-lactate; D-lactate; mannose; xylitol; fructose; galactose; ADP-ribose; nicotinate; riboflavin; pyridoxine; pantothenate; folate; retinol; iodide; nitrite; chloride; alpha-tocopherol; alpha-tocotrienol; gamma-tocopherol; gamma-tocotrienol; ITP; dITP; ascorbate; thiamin; hydrogen-cyanide; homoserine; leukotriene F4; oxalate; lipoic acid; glucosamine; selenate; 2-acetyl-1-alkyl-sn-glycero-3-phosphocholine; 1-organyl-2-lyso-sn-glycero-3-phosphocholine; citrulline; D-xylose; glycophosphatidylinositol-(GPI)-anchored-protein-precursor; 10-formyl-THF; 10-formyl-THF-glu(7); fatty acid pool; 13-cis-retinoyl-glucuronide; 24R,25-dihyoxyvitamin D2; 25-hydroxyvitamin D2; calcidiol; 2-hydroxybutyrate; 2-methylcitrate; 3,4-dihydroxyphenylethyleneglycol; L-dopa; cGMP; L-3-amino-isobutanoate; D-3-amino-isobutanoate; 4-hydroxy-debrisoquine; 4-hydroxyphenylacetate; isocaproic-aldehyde; 4-pyridoxate; 5-alpha-dihydrotestosterone; 5alpha-dihydrotestosterone-sulfate; 5-hydroxy-omeprazole; 5-methyl-THF; heptaglutamyl-folate(DHF); heptaglutamyl-folate(THF); L-arabitol.

Boundary reactions, extracellular, both ways: acetaldehyde; acetone; type III A glycolipid; type IIIAb; sialyl(1,3)-sialyl(2,6)-galactosylgloboside; sialyl(2,3)-sialyl(2,6)-galactosylgloboside; adenine; adenosine; ADP; ADP-ribose-2-phosphate; etiocholan-3alpha-ol-17-one 3-glucuronide; AKG; beta-alanine; aldosterone; AMP; androsterone; androsterone-glucuronide; antipyrine; 20alpha-hydroxy-4-pregnen-3-one; aquacob(III)alamin; L-arabinose; bilirubin-bisglucuronoside; bilirubin; cAMP; beta-carotene; cys-gly; cholate; glycocholate; taurocholate; glycochenodeoxycholate; taurochenodeoxycholate; cholesterol; citrate; CMP; CO; creatine; cytosine; L-carnitine; cortisol; corticosterone; cytidine; deoxycytidine; deoxyadenosine; debrisoquin; deoxyguanosine; dehydroascorbic acid; dehydroepiandrosterone sulfate; dihydrofolate; edaravone; dopamine-3-O-sulfate; deoxyuridine; ebastine; hydroxylated-ebastine; estradiol-17beta; estrone-glucuronide; estrone 3-sulfate; formate; III3Fuc-nLc6Cer; glycolipid; fucacgalfucgalacglcgalgluside heparan sulfate; IV3NeuAc,III3Fuc-nLc4Cer; IV3Neu5Ac,III4Fuc-Lc4Cer; fucfucfucgalacglc13galacglcgal14acglcgalgluside heparan sulfate; fucgalfucgalacglcgalgluside heparan sulfate; gal-glcnac-gal-globoside; galfuc12gal14acglcgalgluside heparan sulfate; galgalfucfucgalacglcgalacglcgal14acglcgalgluside heparan sulfate; galgalgalthcrm heparan sulfate; globoside; GD1beta; GDP; betaine; glycerate; GMP; GP1c; GQ1balpha; guanosine; GSSG; GSH; GTP; H2O2; 4-hydroxy-17beta-estradiol; hypoxanthine; IMP; inositol; inosine; cystine; leukotriene A4; leukotriene B4; leukotriene C4; LTD4; leukotriene E4; limonene; maltose; methanol; L-metanephrine; methylglyoxal; NAD+; NADP+; nicotinamide; NO; norepinephrine sulfate; 9-O-acetylated-GD3; 9-O-acetylated-GT3; omeprazole; [protein]-L-lysine; perillyl alcohol; phenylacetylglutamine; progesterone; prostaglandin D2; prostaglandin E1; prostaglandin E2; prostaglandin F2alpha; pyridoxamine; pyridoxal; ribitol; retinoate; retinoyl-glucuronide; ribose; (S)-3-sulfolactate; sphingosylphosphorylcholine; sphinganine-1-phosphate; sphingosine-1-phosphate; serotonin; succinate; sucrose; D-tagatose; taurine; thiocyanate; THF; thymidine; thyroxine; triiodothyronine; testosterone; thiosulfate; thromboxane A2; UDP; UMP; uracil; urea; uridine; UTP; vitamin D2; vitamin D3; 19-hydroxytestosterone; galactosylglycerol; XTP; estriol; etiocholanolone; D-ornithine.

Boundary reactions, extracellular, both ways: D-arginine; ADP-glucose; ADP-mannose; creatinine; glucose-1,6-bisphosphate; L-iduronic acid; 5-L-gamma-glutamyl; D-glucitol; G00022; G00086; N-acetyl-D-mannosamine; orotate; pyridoxal-phosphate; xanthurenate; homovanillate; G00040; G00079; G00082; G00083; V3(NeuAc)2-Gb5Cer; n5m2masn; coproporphyrin I; coproporphyrin III; gpi_sig; dgpi_prot heparan sulfate; dem2emgacpail_prot heparan sulfate; 3-deoxy-D-glycero-D-galacto-2-nonulosonic acid; mem2emgacpail_prot heparan sulfate; m3gacpail_prot heparan sulfate; spermine; dolichol; glycogen; adrenic acid; eicosanoate; arachidonate; ATP; DPA; DHA; 1,2-diacylglycerol-LD-TAG pool; dihomo-gamma-linolenate; omega-3-arachidonic acid; elaidate; Leb Glycolipid; (S)-Glycerate; palmitate; palmitolate; cerotic acid; histamine; margaric acid; lignocerate; gamma-linolenate; 2-lysolecithin pool; 1-acylglycerol-3P pool; nervonic acid; stearate; oleate; PC-LD pool; PG-CL pool; Phytanate; PS-LD pool; pentadecylic acid; retinyl-ester; stearidonic acid; TAG-VLDL pool; (6Z,9Z,12Z,15Z,18Z,21Z)-THA; (9Z,12Z,15Z,18Z,21Z)-TPA; (6Z,9Z,12Z,15Z,18Z)-TPA; (9Z,12Z,15Z,18Z)-TTA; EPA; myristic acid; cis-vaccenic acid; cholesterol-ester pool; cholest-5-ene-3beta,7alpha,24(S)-triol; 4-aminobutanal; CTP; dGMP; dGTP; glycerone; DHAP; FAD; formaldehyde; glucose-1-phosphate; 3-ketolactose; gamma-glutamyl-beta-cyanoalanine; uroporphyrinogen I; coproporphyrinogen I; gamma-glutamyl-3-aminopropiononitrile; GM2; GM1; PRPP; UDP-glucose; CDP; MAM00186s; chitobiose; Chenodeoxycholate; taurolithocholate; glycolithocholate; tauroursodeoxycholate; glycoursodeoxycholate; sulfochenodeoxycholate; lithocholate; ursodeoxycholate; sulfoglycolithocholate; sulfotaurolithocholate; prostaglandin A1; prostaglandin A2; prostaglandin B2; prostaglandin E3; prostaglandin F1alpha; prostaglandin G2; Cyanosulfurous Acid Anion; Cyanate; 2,3-cyclic-UMP; 3-UMP; nitryl-chloride; gamma-CEHC-glucuronide; gamma-carboxyethyl-hydroxychroman; ceramide pool; alloxan; hepoxilin A3; 3-Hydroxy Butyryl Carnitine; 3-Hydroxydodecanoylcarnitine; 3-Hydroxydecanoylcarnitine; 3-Hydroxyhexadecenoylcarnitine; 3-Hydroxyhexadecanoylcarnitine; 3-Hydroxy-Isovaleryl Carnitine; 3-Hydroxyoctadecadienoylcarnitine; 3-Hydroxyoctadecanoyl Carnitine; 3-Hydroxy-Tetradecanoyl Carnitine; 3-Hydroxy Tetradecenoyl-7-Carnitine; 3-Hydroxy Trans7,10-Hexadecadienoyl Carnitine; 3-Hydroxy Trans5,8Tetradecadienoyl Carnitine; Decanoyl Carnitine; Sebacoyl Carnitine; Dodecanedioyl Carnitine; Hexadecanedioic Acid Mono-L-Carnitine Ester; O-butanoylcarnitine; Succinyl Carnitine; Tiglyl Carnitine; Glutaryl Carnitine; Hexanoyl Carnitine; Adipoyl Carnitine; L-octanoylcarnitine; Suberyl Carnitine; cis-erucic acid; behenic acid; Docosanedioicacid; Isovaleryl Carnitine; trans-4-hydroxy-L-proline; carnosine.

Boundary reactions, extracellular, both ways: 3alpha,12alpha-dihydroxy-5beta-cholanate; Glycyl-Glycine; Glycylsarcosine; Leucylleucine; taurodeoxycholate; FMN; ubiquinone; ubiquinol; 4-hydroxyphenylpyruvate; 3-methyl-2-oxobutyrate; 2-oxo-3-methylvalerate; 4-methyl-2-oxopentanoate; 5-methylthioadenosine; 5-oxoproline; SAH; anthranilate; 2-phospho-D-glycerate; 5-hydroxyindoleacetate; phosphocholine; L-cystathionine; dimethylglycine; ethanolamine-phosphate; sn-glycerol-3-PC; glyceraldehyde; guanidinoacetate; homocysteine; isocitrate; 4-hydroxy-2-quinolinecarboxylic acid; L-2-aminoadipate; kynurenine; PEP; quinolinate; xanthosine; 3-phospho-D-glycerate; 3-hydroxyanthranilate; UDP-glucuronate; 3-hydroxy-L-kynurenine; sn-glycerol-3-phosphate; argininosuccinate; O-acetylcarnitine; O-propanoylcarnitine; (6Z,9Z)-octadecadienoylcarnitine; octadecenoylcarnitine(5); stearoylcarnitine; L-palmitoylcarnitine; palmitoleoyl-carnitine; 8,9-EET; 12(S)-HPETE; 15(S)-HPETE; 15-Keto-Prostaglandin F2A; 4-hydroxyphenyllactate; 3-hydroxyisobutyrate; hydracrylate; 3-(3-Hydroxy-Phenyl)Propionate Hydroxy Derivative Glucuronide; 3-Methylhistidine; 4-acetamidobutanoate; gamma-butyrobetaine; dihydrothymine; 5,6-Dihydrouracil; provitamin D3; Acetyl-Glycine; N-acetylornithine; Adipic Acid; SAM; biliverdin; (S)-2-aminobutanoate; 13(S)-HPODE; 5(S)-HETE; prostaglandin J2; lipoxin A4; anandamide; 5,6-EET; 11,12-EET; 14,15-EET; 9(10)-EpOME; 12(13)-EpOME; 6-oxo-prostaglandin F1alpha; beta-hydroxy-beta-methylbutyrate; 3-O-methyldopa; 6-trans-LTB4; 15(S)-HETrE; 15-deoxy-PGD2; androsterone sulfate; 15(S)-HEPE; leukotriene B5; 14,15-DiHETE; cortisone; Dodecanedioic Acid; (9E)-octadecenoylcarnitine; N-formimino-L-glutamate; methylmalonate; Hexadecanediocacid; homogentisate; Homocitrulline; hexanoyl-CoA; linoleic-carnitine; L-pipecolate; (R)-mevalonate; L-hydroxylysine; Sebacicacid; Suberic Acid; N6,N6,N6-trimethyl-L-lysine; tetradecenoylcarnitine(5); thromboxane B2; urocanate; 10-HETE; 1-Vaccenoyl-Cholesterol, Cholesterol-Ester (18:1, Delta 11); 1-Linoleoyl-Cholesterol, Cholesterol-Ester (18:2, Delta 9, 12); 1-Gamma-Linolenoyl-Cholesterol, Cholesterol-Ester (18:3, Delta 6, 9, 12); Cholesteryl Arachidonate, Cholesterol-Ester (20:4, Delta 5,8,11,14); 1-Timnodnoyl-Cholesterol, Cholesterol-Ester (20:5, Delta 5,8,11,14,17); Cholesteryl Docosahexanoate, Cholesterol-Ester (22:6, Delta 4,7,10,13,16,19); 3-(3-Hydroxy-Phenyl)Propionate; 3-methoxytyramine; 5-aminolevulinate; D-Arabitol; N-acetyl-L-glutamate; allantoin; cis-gondoic acid; lauric acid; glycolate; L-cysteate; phenylacetate; 3-phosphoserine; (9E)-tetradecenoic acid; hippurate; benzoate; P-Cresol; P-Cresol Sulfate; normetanephrine; 16alpha-hydroxyestrone; retinal; maltotetraose; L-Prolinylglycine; dihydrobiopterin; tetrahydrobiopterin; SM pool; L-Homocystine; F1alpha; N-acetylgalactosamine; N-acetylneuraminate; creatine-phosphate; azelaic acid; glycogenin G4G4; 3alpha,7alpha-dihydroxy-5beta-cholestanate; 3alpha,7alpha,12alpha-trihydroxy-5beta-cholestanate; 7-Ketolithocholate; 2-oxobutyrate; D-gluconic acid; fumarate.

Boundary reactions, extracellular, both ways: Glycylleucine; Glycylproline; malate; PPi; indoleacetate; NH4+; galactitol; glucuronate; putrescine; spermidine; xanthine; 4-hydroxybenzoate; 3,4-dihydroxyphenylacetate; phenylpyruvate; tyramine; 2-hydroxyphenylacetate; lanosterol; vanillylmandelate; glyoxalate; isovalerylglycine; Succinylacetone; 2-Hydroxy-Isovalerate; 3-Hydroxy-3-Methyl-Glutarate; 3-Hydroxy-Glutarate; 3-Hydroxy-Adipate; 3-Hydroxy-Sebacic Acid; 3-Hydoxy-Suberic Acid; 4-Hydroxy-Butyrate; 7Z,10Z-Hexadecadienoic Acid; (Z,Z,Z)-7,10,13-Hexadecatrienoic Acid; Trans-Delta-2-Heptadecanoic Acid; 5,8,11,14,17-Eicosapentenoic Acid; N-acetyl-L-cysteine; 4-coumarate; 15(R)-HEPE; ecgonine-methyl ester; 12-hydroxy-arachidonate; 18-hydroxy-arachidonate; squalene; 5-guanidino-2-oxopentanoate; 4-androstene-3,17-dione; dehydroepiandrosterone; 16alpha-hydroxydehydroepiandrosterone; 5alpha-androstane-3,17-dione; 5alpha-androstane-3alpha,17beta-diol; estrone; 2-hydroxyestrone; 2-hydroxyestradiol-17beta; 2-methoxyestrone; 2-methoxyestradiol-17beta; 21-hydroxyallopregnanolone; 11-deoxycortisol; 11-deoxycorticosterone; pregnenolone; allopregnanolone; 17alpha-hydroxyprogesterone; 17alpha-hydroxypregnenolone; 5alpha-pregnane-3,20-dione; pregnenolone sulfate; 17alpha-hydroxypregnenolone sulfate; 24-hydroxycholesterol; 26-hydroxycholesterol; 25-hydroxycholesterol; desmosterol; cholesterol-sulfate; 3-iodo-L-tyrosine; 3,5-diiodo-L-tyrosine; 13-cis-retinoate; 9-cis-retinoate; 2,5-dihydroxybenzoate; 3,4-dihydroxymandelate; formyl-N-acetyl-5-methoxykynurenamine; peroxynitrite; (18R)-HEPE; 5(S)-HEPE; 5,15-DiHETE; 11-dehydro-thromboxane B2; 4-hydroxy-2-nonenal; homocysteine-thiolactone; gamma-glutamyl-cysteine; N8-acetylspermidine; 5-methoxytryptophol; melatonin; 6-hydroxymelatonin; picolinic acid; salsolinol; uroporphyrin I; N-methylhistamine; porphobilinogen; 1,3-diaminopropane; methylamine; propane-1,2-diol; L-xylulose; D-xylulose; malonic-dialdehyde; sphingosine; hexadecenoylcarnitine(9); imidazole-4-acetate; 5-hydroxytryptophol; 5,10-methylene-THF; protoporphyrin; aminoacetone; quinonoid dihydrobiopterin; sphinganine; selenomethionine; N1-acetylspermidine; calcitriol; pristanic acid; 12,13-hydroxyoctadec-9(z)-enoate; 9,10-hydroxyoctadec-12(Z)-enoate; fructose-1,6-bisphosphate; cocaine; 5-amino-2-oxopentanoic acid; apoC1; Dopamine 4-O-Sulphate; 5-S-glutathionyl-dopamine; GD3; glucosylceramide pool; GM3; CMP-N-acetylneuraminate; 3,4-Dihydroxyphenylethanol; PI pool; 12(S)-HHT; 5-S-glutathionyl-L-dopa; 5-S-Cysteinylglycine Dopa; Galactosyl Glucosyl Ceramide; GA1; NADH; Ursodeoxycholic acid 3-sulfate; 3'-S-hydroxy-pravastatin; 3'-S-hydroxy-pravastatin-tetranor; 6'-beta-hydroxy-lovastatin lactone form; 6'-exomethylene-lovastatin-acid form; 6'-exomethylene-lovastatin lactone form; acetaminophen/paracetamol; allopurinol; deoxy-fluvastatin-dinor; desacyl dehydro-pravastatin; fluvastatin; ibuprofen-R; ibuprofen-S; 3'-hydroxy-iso-delta-4',5'-hydroxy acid form of lovastatin; lovastatin lactone form; N-desmethyl-rosuvastatin; oxypurinol; pitavastatin; pitavastatin-M3; pravastatin; rosuvastatin; rosuvastatin-5S-lactone.

Boundary reactions, extracellular, both ways: sulphate-conjugate-acetaminophen; 2-arachidonoylglycerol; TAG-chylomicron pool; (10Z)-heptadecenoic acid; (11Z,14Z,17Z)-eicosatrienoic acid; (13Z)-eicosenoic acid; (13Z)-octadecenoic acid; (13Z,16Z)-docosadienoic acid; (7Z)-octadecenoic acid; (7Z)-tetradecenoic acid; 10,13,16,19-docosatetraenoic acid; 10,13,16-docosatriynoic acid; 12,15,18,21-tetracosatetraenoic acid; 13,16,19-docosatrienoic acid; 7-palmitoleic acid; 9-eicosenoic acid; 9-heptadecylenic acid; cis-cetoleic acid; henicosanoic acid; mead acid; nonadecylic acid; physeteric acid; tricosanoic acid; tridecylic acid; ximenic acid; bile-PC pool; retinyl palmitate; biomass; chenodiol; LacCer pool; steroids; arachidonate derivatives; dehydrocholic acid; omega-muricholic acid; taurohyocholic acid; glycohyocholic acid; glycohyodeoxycholic acid; glycodehydrocholic acid; hyocholic acid; tauro-omega-muricholic acid; taurodehydrocholic acid.

Subsystem: Exchange/demand reactions